De Novo Triacylglycerol Biosynthesis TG(18:0/18:0/22:1(13Z)) (SMP0089829, PW090849)

Organism: Rattus norvegicus
Category: Metabolic

Summary
A triglyceride (TG, triacylglycerol, TAG, or triacylglyceride) is an ester derived from glycerol and three fatty acids. Triglycerides are the main constituents of body fat in humans and other animals, as well as vegetable fat. They are also present in the blood to enable the bidirectional transference of adipose fat and blood glucose from the liver, and are a major component of human skin oils (Wikipedia). De novo biosynthesis of triglycerides is also known as the phosphatidic acid pathway, and it is mainly associated with the liver and adipose tissue. All membrane-localized enzymes are coloured dark green in the image. First, dihydroxyacetone phosphate (or glycerone phosphate) from glycolysis is used by the cytosolic enzyme glycerol-3-phosphate dehydrogenase [NAD(+)] to synthesize sn-glycerol 3-phosphate. Second, the mitochondrial outer membrane enzyme glycerol-3-phosphate acyltransferase esterifies an acyl-group to the sn-1 position of sn-glycerol 3-phosphate to form 1-acyl-sn-glycerol 3-phosphate (lysophosphatidic acid or LPA). The next three steps are localized to the endoplasmic reticulum membrane. The enzyme 1-acyl-sn-glycerol-3-phosphate acyltransferase converts LPA into phosphatidic acid (1,2-diacyl-sn-glycerol 3-phosphate) by esterifying an acyl-group to the sn-2 position of the glycerol backbone. Next, magnesium-dependent phosphatidate phosphatase catalyzes the conversion of phosphatidic acid into diacylglycerol. Last, the enzyme diacylglycerol O-acyltransferase synthesizes triacylglycerol from diacylglycerol and a fatty acyl-CoA.

Proteins
Glycerol-3-phosphate dehydrogenase [NAD(+)] (Gpd1l, D3ZAP9); Glycerol-3-phosphate acyltransferase 2, mitochondrial (Gpat2, D3ZI76); 1-acylglycerol-3-phosphate O-acyltransferase 1; Lipin 2; Diacylglycerol O-acyltransferase 1 (Dgat1, Q9ERM3)

Metabolites
Coenzyme A; DG(18:0/18:0/0:0); Dihydroxyacetone phosphate; Erucoyl-CoA; Glycerol 3-phosphate; Hydrogen Ion; LPA(18:0/0:0); NAD; NADH; PA(18:0/18:0); Phosphate; Stearoyl-CoA; TG(18:0/18:0/22:1(13Z)); Water

Steps
1. NADH + Dihydroxyacetone phosphate + Hydrogen Ion => NAD + Glycerol 3-phosphate; catalysed by Glycerol-3-phosphate dehydrogenase [NAD(+)], cytoplasmic (Gpd1l)
2. Stearoyl-CoA + Glycerol 3-phosphate => Coenzyme A + LPA(18:0/0:0); catalysed by Glycerol-3-phosphate acyltransferase 2, mitochondrial (Gpat2)
3. Transport: LPA(18:0/0:0) [Mitochondrial Outer Membrane] => LPA(18:0/0:0) [Endoplasmic Reticulum Membrane]
4. Stearoyl-CoA + LPA(18:0/0:0) => Coenzyme A + PA(18:0/18:0); catalysed by 1-acylglycerol-3-phosphate O-acyltransferase 1
5. Water + PA(18:0/18:0) => DG(18:0/18:0/0:0) + Phosphate; catalysed by Lipin 2
6. DG(18:0/18:0/0:0) + Erucoyl-CoA => Coenzyme A + TG(18:0/18:0/22:1(13Z)); catalysed by Diacylglycerol O-acyltransferase (Dgat1)

Linked pathways
Glycolysis via Dihydroxyacetone phosphate